Path2Models BMID000000141522: Tropane, piperidine and pyridine alkaloid biosynthesis
Organism: Escherichia coli O55:H7 (strain CB9615 / EPEC)
5 reactions and 8 genes.
The model assigns no subsystems; reactions are grouped by the KEGG pathway of their KEGG reaction, so a group may be only a fragment of its pathway. Arrows are two-way because the pipeline did not curate directions.

1. L-lysine carboxy-lyase (cadaverine-forming) (MNXR3346_i), EC 4.1.1.18
   H(+) + L-lysinium(1+) <=> CO(2) + cadaverine  (intracellular)
   Genes: G2583_0189 or G2583_4958 or MetaCyc_GI1N_4959_MONOMER

2. L-Phenylalanine:2-oxoglutarate aminotransferase (MNXR32168_i), EC 2.6.1.1, 2.6.1.24, 2.6.1.42, 2.6.1.5, 2.6.1.57, 2.6.1.58, 2.6.1.60, 2.6.1.7, 2.6.1.9
   2-oxoglutarate + L-phenylalanine <=> keto-phenylpyruvate + L-glutamate  (intracellular)
   Genes: G2583_4878 or G2583_2542 or G2583_1163 or MetaCyc_GI1N_1161_MONOMER or MetaCyc_GI1N_4879_MONOMER

3. L-phenylalanine:pyruvate aminotransferase (MNXR8072_i), EC 2.6.1.58
   pyruvate + L-phenylalanine <=> keto-phenylpyruvate + L-alanine zwitterion  (intracellular)
   Genes: G2583_1163 or G2583_2542 or G2583_4878

4. L-Lysine:NAD+ 6-oxidoreductase (deaminating) (MNXR7284_i), EC 1.4.1.18
   H2O + L-lysinium(1+) + NAD(+) <=> H(+) + NADH(2-) + NH4(+) + allysine zwitterion  (intracellular)

5. (S)-2-Amino-6-oxohexanoate hydro-lyase (spontaneous) (MNXR317_i), EC 1.4.1.18
   H(+) + H2O + L-1-piperideine-6-carboxylate <=> allysine zwitterion  (intracellular)